Cardiolipin Biosynthesis CL(18:0/18:1(9Z)/18:4(6Z,9Z,12Z,15Z)/16:1(9Z)) (SMP0212535)

Organism: Homo sapiens
Category: Metabolite Pathway / Metabolic

Description:
Cardiolipin (CL) is an important component of the inner mitochondrial membrane where it constitutes about 20% of the total lipid composition. It is essential for the optimal function of numerous enzymes that are involved in mitochondrial energy metabolism (Wikipedia). Cardiolipin biosynthesis occurs mainly in the mitochondria, but there also exists an alternative synthesis route for CDP-diacylglycerol that takes place in the endoplasmic reticulum. This second route may supplement this pathway. All membrane-localized enzymes are coloured dark green in the image. First, dihydroxyacetone phosphate (or glycerone phosphate) from glycolysis is used by the cytosolic enzyme glycerol-3-phosphate dehydrogenase [NAD(+)] to synthesize sn-glycerol 3-phosphate. Second, the mitochondrial outer membrane enzyme glycerol-3-phosphate acyltransferase esterifies an acyl-group to the sn-1 position of sn-glycerol 3-phosphate to form 1-acyl-sn-glycerol 3-phosphate (lysophosphatidic acid or LPA). Third, the enzyme 1-acyl-sn-glycerol-3-phosphate acyltransferase converts LPA into phosphatidic acid (PA or 1,2-diacyl-sn-glycerol 3-phosphate) by esterifying an acyl-group to the sn-2 position of the glycerol backbone. PA is then transferred to the inner mitochondrial membrane to continue cardiolipin synthesis. Fourth, magnesium-dependent phosphatidate cytidylyltransferase catalyzes the conversion of PA into CDP-diacylglycerol. Fifth, CDP-diacylglycerol--glycerol-3-phosphate 3-phosphatidyltransferase synthesizes phosphatidylglycerophosphate (PGP). Sixth, phosphatidylglycerophosphatase and protein-tyrosine phosphatase dephosphorylates PGP to form phosphatidylglycerol (PG). Last, cardiolipin synthase catalyzes the synthesis of cardiolipin by transferring a phosphatidyl group from a second CDP-diacylglycerol to PG. It requires a divalent metal cation cofactor.

Proteins:
Glycerol-3-phosphate dehydrogenase [NAD(+)], cytoplasmic (GPD1, P21695); 1-Acyl-sn-glycerol-3-phosphate acyltransferase epsilon (AGPAT5, Q9NUQ2); Phosphatidate cytidylyltransferase 2 (CDS2, O95674); CDP-diacylglycerol--glycerol-3-phosphate 3-phosphatidyltransferase, mitochondrial (PGS1, Q32NB8); Phosphatidylglycerophosphatase and protein-tyrosine phosphatase 1 (PTPMT1, Q8WUK0); Cardiolipin synthase (CRLS1, Q9UJA2); Glycerol-3-phosphate acyltransferase

Genes in the diagram:
GPAM

Metabolites:
CDP-DG(18:0/18:1(9Z)); Coenzyme A; Cytidine monophosphate; Cytidine triphosphate; Dihydroxyacetone phosphate; Glycerol 3-phosphate; Heptadecanoyl-CoA; Hydrogen Ion; LysoPA(18:0/0:0); NAD; NADH; Oleoyl-CoA; PA(18:0/18:1(9Z)); PG(16:0/16:0); PGP(18:0/18:1(9Z)); Phosphate; Pyrophosphate; Water

Reactions among these elements:
1. Dihydroxyacetone phosphate + NADH => Glycerol 3-phosphate + NAD; catalysed by Glycerol-3-phosphate dehydrogenase [NAD(+)], cytoplasmic (GPD1)
2. LysoPA(18:0/0:0) + Oleoyl-CoA => PA(18:0/18:1(9Z)) + Coenzyme A; catalysed by 1-Acyl-sn-glycerol-3-phosphate acyltransferase epsilon (AGPAT5)
3. Cytidine triphosphate + PA(18:0/18:1(9Z)) => Pyrophosphate + CDP-DG(18:0/18:1(9Z)); catalysed by Phosphatidate cytidylyltransferase 2 (CDS2)
4. CDP-DG(18:0/18:1(9Z)) + Glycerol 3-phosphate => PGP(18:0/18:1(9Z)) + Cytidine monophosphate; catalysed by CDP-diacylglycerol--glycerol-3-phosphate 3-phosphatidyltransferase, mitochondrial (PGS1)

References:
PMID 16678169, PMID 21173190, PMID 22409430, PMID 16460752, PMID 24549054, PMID 7772607, PMID 14702039, PMID 17974005